Cardiolipin Biosynthesis CL(a-13:0/17:0/24:0/i-24:0) (SMP0224304)

Organism: Homo sapiens
Category: Metabolite Pathway / Metabolic

Summary:
Cardiolipin (CL) is an important component of the inner mitochondrial membrane where it constitutes about 20% of the total lipid composition. It is essential for the optimal function of numerous enzymes that are involved in mitochondrial energy metabolism (Wikipedia). Cardiolipin biosynthesis occurs mainly in the mitochondria, but there also exists an alternative synthesis route for CDP-diacylglycerol that takes place in the endoplasmic reticulum. This second route may supplement this pathway. All membrane-localized enzymes are coloured dark green in the image. First, dihydroxyacetone phosphate (or glycerone phosphate) from glycolysis is used by the cytosolic enzyme glycerol-3-phosphate dehydrogenase [NAD(+)] to synthesize sn-glycerol 3-phosphate. Second, the mitochondrial outer membrane enzyme glycerol-3-phosphate acyltransferase esterifies an acyl-group to the sn-1 position of sn-glycerol 3-phosphate to form 1-acyl-sn-glycerol 3-phosphate (lysophosphatidic acid or LPA). Third, the enzyme 1-acyl-sn-glycerol-3-phosphate acyltransferase converts LPA into phosphatidic acid (PA or 1,2-diacyl-sn-glycerol 3-phosphate) by esterifying an acyl-group to the sn-2 position of the glycerol backbone. PA is then transferred to the inner mitochondrial membrane to continue cardiolipin synthesis. Fourth, magnesium-dependent phosphatidate cytidylyltransferase catalyzes the conversion of PA into CDP-diacylglycerol. Fifth, CDP-diacylglycerol--glycerol-3-phosphate 3-phosphatidyltransferase synthesizes phosphatidylglycerophosphate (PGP). Sixth, phosphatidylglycerophosphatase and protein-tyrosine phosphatase dephosphorylates PGP to form phosphatidylglycerol (PG). Last, cardiolipin synthase catalyzes the synthesis of cardiolipin by transferring a phosphatidyl group from a second CDP-diacylglycerol to PG. It requires a divalent metal cation cofactor.

References:
PMID 16678169, PMID 21173190, PMID 22409430, PMID 18238778, PMID 16460752, PMID 24549054, PMID 7772607, PMID 14702039, PMID 17974005